# De Novo Triacylglycerol Biosynthesis TG(18:0/16:0/22:5(4Z,7Z,10Z,13Z,16Z)) (SMP0018303, PW019178)

Organism: Homo sapiens
Category: Metabolite Pathway / Metabolic

## Summary
A triglyceride (TG, triacylglycerol, TAG, or triacylglyceride) is an ester derived from glycerol and three fatty acids. Triglycerides are the main constituents of body fat in humans and other animals, as well as vegetable fat. They are also present in the blood to enable the bidirectional transference of adipose fat and blood glucose from the liver, and are a major component of human skin oils. (Wikipedia) De novo biosynthesis of triglycerides is also known as the phosphatidic acid pathway, and it is mainly associated with the liver and adipose tissue. All membrane-localized enzymes are coloured dark green in the image. First, dihydroxyacetone phosphate (or glycerone phosphate) from glycolysis is used by the cytosolic enzyme glycerol-3-phosphate dehydrogenase [NAD(+)] to synthesize sn-glycerol 3-phosphate. Second, the mitochondrial outer membrane enzyme glycerol-3-phosphate acyltransferase esterifies an acyl-group to the sn-1 position of sn-glycerol 3-phosphate to form 1-acyl-sn-glycerol 3-phosphate (lysophosphatidic acid or LPA). The next three steps are localized to the endoplasmic reticulum membrane. The enzyme 1-acyl-sn-glycerol-3-phosphate acyltransferase converts LPA into phosphatidic acid (1,2-diacyl-sn-glycerol 3-phosphate) by esterifying an acyl-group to the sn-2 position of the glycerol backbone. Next, magnesium-dependent phosphatidate phosphatase catalyzes the conversion of phosphatidic acid into diacylglycerol. Last, the enzyme diacylglycerol O-acyltransferase synthesizes triacylglycerol from diacylglycerol and a fatty acyl-CoA.

## Proteins
Glycerol-3-phosphate acyltransferase 1, mitochondrial (GPAM, Q9HCL2); Glycerol-3-phosphate dehydrogenase [NAD(+)], cytoplasmic (GPD1, P21695); 1-acyl-sn-glycerol-3-phosphate acyltransferase alpha (AGPAT1, Q99943); Diacylglycerol O-acyltransferase 1 (DGAT1, O75907); Phosphatidate phosphatase LPIN1 (LPIN1, Q14693)

## Metabolites
Coenzyme A; DG(18:0/16:0/0:0); Dihydroxyacetone phosphate; Glycerol 3-phosphate; Hydrogen Ion; LPA(18:0/0:0); NAD; NADH; Osbondoyl-CoA; PA(18:0/16:0); Palmityl-CoA; Phosphate; Stearoyl-CoA; TG(18:0/16:0/22:5(4Z,7Z,10Z,13Z,16Z)); Water

## Reactions
1. NADH + Dihydroxyacetone phosphate + Hydrogen Ion => NAD + Glycerol 3-phosphate; catalysed by Glycerol-3-phosphate dehydrogenase [NAD(+)], cytoplasmic (GPD1)
2. Stearoyl-CoA + Glycerol 3-phosphate => Coenzyme A + LPA(18:0/0:0); catalysed by Glycerol-3-phosphate acyltransferase 1, mitochondrial (GPAM)
3. LPA(18:0/0:0) + Palmityl-CoA => Coenzyme A + PA(18:0/16:0); catalysed by 1-acyl-sn-glycerol-3-phosphate acyltransferase alpha (AGPAT1)
4. Water + PA(18:0/16:0) => Phosphate + DG(18:0/16:0/0:0); catalysed by Phosphatidate phosphatase LPIN1 (LPIN1)
5. Osbondoyl-CoA + DG(18:0/16:0/0:0) => Coenzyme A + TG(18:0/16:0/22:5(4Z,7Z,10Z,13Z,16Z)); catalysed by Diacylglycerol O-acyltransferase 1 (DGAT1)

## Linked pathways
Glycolysis via Dihydroxyacetone phosphate

## References
PMID 18238778, PMID 21873652, PMID 16214399, PMID 8944226, PMID 24549054, PMID 7772607, PMID 14702039, PMID 17974005